SRR9206220.asm1 (Gibbons-Lab/2021_microbiome_course_data): Membrane Lipid Metabolism
Organism: an organism or community that the file does not name
36 reactions and 13 genes.
The model file names no subsystems; reactions are grouped by the subsystem or pathway that their identifiers have in BiGG, VMH, KEGG or MetaCyc, so a group may be only a fragment of its pathway.

- Acetyl-CoA + ATP + Bicarbonate -> ADP + H+ + Malonyl CoA + Phosphate in the cytosol. Acetyl-CoA carboxylase (EC 6.4.1.2), encoded by k141_1200_2 or k141_1200_3 or k141_1543_3 or k141_331_19 or (k141_1200_2 and k141_1200_3) or (k141_1200_2 and k141_1200_4) or (k141_1200_2 and k141_773_5) or (k141_1200_3 and k141_2401_1) or (k141_1200_2 and k141_1200_4 and k141_773_5).
- Acyl carrier protein + Malonyl CoA <-> CoA + Malonyl-[acyl-carrier protein] in the cytosol. Malonyl-CoA-ACP transacylase (EC 2.3.1.-, 2.3.1.0, 2.3.1.39, 2.3.1.85, 2.3.1.86), encoded by k141_57_3.
- FAD + Hexanoyl-CoA (n-C6:0CoA) <-> FADH2 + Trans-Hex-2-enoyl-CoA in the cytosol. Acyl-CoA dehydrogenase (hexanoyl-CoA) (EC 1.3.99.3), encoded by k141_1531_3.
- (S)-3-Hydroxyhexanoyl-CoA <-> H2O + Trans-Hex-2-enoyl-CoA in the cytosol. 3-hydroxyacyl-CoA dehydratase (3-hydroxyhexanoyl-CoA) (EC 4.2.1.17, 4.2.1.74), encoded by k141_1917_2.
- FAD + Octanoyl-CoA (n-C8:0CoA) <-> FADH2 + Trans-Oct-2-enoyl-CoA in the cytosol. Acyl-CoA dehydrogenase (octanoyl-CoA) (EC 1.3.3.6, 1.3.8.7, 1.3.8.8, 1.3.99.-, 1.3.99.3), encoded by k141_1531_3.
- (S)-3-Hydroxyoctanoyl-CoA <-> H2O + Trans-Oct-2-enoyl-CoA in the cytosol. 3-hydroxyacyl-CoA dehydratase (3-hydroxyoctanoyl-CoA) (EC 4.2.1.17, 4.2.1.74), encoded by k141_1917_2.
- Decanoyl-CoA (n-C10:0CoA) + FAD <-> Trans-Dec-2-enoyl-CoA + FADH2 in the cytosol. Acyl-CoA dehydrogenase (decanoyl-CoA) (EC 1.3.99.3), encoded by k141_1531_3.
- (S)-3-Hydroxydecanoyl-CoA <-> Trans-Dec-2-enoyl-CoA + H2O in the cytosol. 3-hydroxyacyl-CoA dehydratase (3-hydroxydecanoyl-CoA) (EC 4.2.1.17, 4.2.1.74), encoded by k141_1917_2.
- Dodecanoyl-CoA (n-C12:0CoA) + FAD <-> Trans-Dodec-2-enoyl-CoA + FADH2 in the cytosol. Acyl-CoA dehydrogenase (dodecanoyl-CoA) (EC 1.3.3.6, 1.3.8.7, 1.3.8.8, 1.3.99.-, 1.3.99.3), encoded by k141_1531_3.
- (S)-3-Hydroxydodecanoyl-CoA <-> Trans-Dodec-2-enoyl-CoA + H2O in the cytosol. 3-hydroxyacyl-CoA dehydratase (3-hydroxydodecanoyl-CoA) (EC 4.2.1.17, 4.2.1.74), encoded by k141_1917_2.
- FAD + Tetradecanoyl-CoA (n-C14:0CoA) <-> FADH2 + Trans-Tetradec-2-enoyl-CoA in the cytosol. Acyl-CoA dehydrogenase (tetradecanoyl-CoA) (EC 1.3.3.6, 1.3.8.7, 1.3.8.8, 1.3.8.9, 1.3.99.-, 1.3.99.3), encoded by k141_1531_3.
- Tetradecenoyl-CoA (n-C14:1CoA) <-> Trans-Tetradec-2-enoyl-CoA in the cytosol. 3-cis-2-trans-enoyl-CoA isomerase (EC 5.3.3.8), encoded by k141_1917_2.
- (S)-3-Hydroxytetradecanoyl-CoA <-> H2O + Trans-Tetradec-2-enoyl-CoA in the cytosol. 3-hydroxyacyl-CoA dehydratase (3-hydroxytetradecanoyl-CoA) (EC 4.2.1.17, 4.2.1.74), encoded by k141_1917_2.
- FAD + Palmitoyl-CoA (n-C16:0CoA) <-> FADH2 + Trans-Hexadec-2-enoyl-CoA in the cytosol. Acyl-CoA dehydrogenase (hexadecanoyl-CoA) (EC 1.3.3.6, 1.3.8.7, 1.3.8.8, 1.3.8.9, 1.3.99.-, 1.3.99.3), encoded by k141_1531_3.
- Hexadecenoyl-CoA (n-C16:1CoA) <-> Trans-Hexadec-2-enoyl-CoA in the cytosol. 3-cis-2-trans-enoyl-CoA isomerase (EC 5.3.3.8), encoded by k141_1917_2.
- (S)-3-Hydroxyhexadecanoyl-CoA <-> H2O + Trans-Hexadec-2-enoyl-CoA in the cytosol. 3-hydroxyacyl-CoA dehydratase (3-hydroxyhexadecanoyl-CoA) (EC 4.2.1.17, 4.2.1.74), encoded by k141_1917_2.
- FAD + Stearoyl-CoA (n-C18:0CoA) <-> FADH2 + Trans-Octadec-2-enoyl-CoA in the cytosol. Acyl-CoA dehydrogenase (octadecanoyl-CoA), encoded by k141_1531_3.
- Octadecenoyl-CoA (n-C18:1CoA) <-> Trans-Octadec-2-enoyl-CoA in the cytosol. 3-cis-2-trans-enoyl-CoA isomerase (EC 5.3.3.8), encoded by k141_1917_2.
- (S)-3-Hydroxyoctadecanoyl-CoA <-> H2O + Trans-Octadec-2-enoyl-CoA in the cytosol. 3-hydroxyacyl-CoA dehydratase (3-hydroxyoctadecanoyl-CoA) (EC 4.2.1.134, 4.2.1.17), encoded by k141_1917_2.
- (S)-3-Hydroxybutanoyl-CoA <-> Crotonoyl-CoA + H2O in the cytosol. 3-hydroxyacyl-CoA dehydratase (3-hydroxybutanoyl-CoA) (EC 4.2.1.150, 4.2.1.17, 4.2.1.55), encoded by k141_1917_2.
- Crotonoyl-CoA + FADH2 -> Butanoyl-CoA + FAD in the cytosol. Acyl-CoA dehydrogenase (butanoyl-CoA), encoded by k141_1531_2 or k141_1531_3 or k141_1743_1.
- Acetyl-CoA + Butanoyl-CoA <-> 3-Oxohexanoyl-CoA + CoA in the cytosol. Acetyl-CoA C-acyltransferase (butanoyl-CoA) (r) (EC 2.3.1.16, 2.3.1.9), no gene assigned.
- Butanoyl-CoA + FAD -> Crotonoyl-CoA + FADH2 in the cytosol. Acyl-CoA dehydrogenase (butanoyl-CoA) (EC 1.3.3.6, 1.3.8.1, 1.3.8.7, 1.3.99.-, 1.3.99.3), encoded by k141_1531_3.
- (S)-3-Hydroxybutanoyl-CoA + NAD+ -> Acetoacetyl-CoA + H+ + NADH in the cytosol. 3-hydroxyacyl-CoA dehydrogenase (acetoacetyl-CoA) (EC 1.1.1.35), encoded by k141_960_2.
- (S)-3-Hydroxyhexanoyl-CoA + NAD+ -> 3-Oxohexanoyl-CoA + H+ + NADH in the cytosol. 3-hydroxyacyl-CoA dehydrogenase (3-oxohexanoyl-CoA) (EC 1.1.1.211, 1.1.1.35), encoded by k141_960_2.
- (S)-3-Hydroxyoctanoyl-CoA + NAD+ -> 3-Oxooctanoyl-CoA + H+ + NADH in the cytosol. 3-hydroxyacyl-CoA dehydrogenase (3-oxooctanoyl-CoA) (EC 1.1.1.211, 1.1.1.35), encoded by k141_960_2.
- (S)-3-Hydroxydecanoyl-CoA + NAD+ -> 3-Oxodecanoyl-CoA + H+ + NADH in the cytosol. 3-hydroxyacyl-CoA dehydrogenase (3-oxodecanoyl-CoA) (EC 1.1.1.211, 1.1.1.35), encoded by k141_960_2.
- (S)-3-Hydroxydodecanoyl-CoA + NAD+ -> 3-Oxododecanoyl-CoA + H+ + NADH in the cytosol. 3-hydroxyacyl-CoA dehydrogenase (3-oxododecanoyl-CoA) (EC 1.1.1.211, 1.1.1.35), encoded by k141_960_2.
- (S)-3-Hydroxytetradecanoyl-CoA + NAD+ -> 3-Oxotetradecanoyl-CoA + H+ + NADH in the cytosol. 3-hydroxyacyl-CoA dehydrogenase (3-oxotetradecanoyl-CoA) (EC 1.1.1.211, 1.1.1.35), encoded by k141_960_2.
- Acetyl-CoA + Propanoyl-CoA <-> 3-Ocopentanoyl-CoA + CoA in the cytosol. Acetyl-CoA C-acyltransferase (3-oxovaleryl-CoA), no gene assigned.
- 3-Ocopentanoyl-CoA + H+ + NADH <-> 3-Hydroxypentoyl-CoA + NAD+ in the cytosol. 3-hydroxyacyl-CoA dehydrogenase (3-hydroxyacyl-CoA dehydrogenase (3-oxovaleryl-CoA)), encoded by k141_960_2.
- 3-Hydroxypentoyl-CoA <-> H2O + Pent-2-enoyl-CoA in the cytosol. 3-hydroxyacyl-CoA dehydratase (3-hydroxypentanoyl-CoA), encoded by k141_1917_2.
- 3-Oxohexadecanoyl-CoA + H+ + NADH <-> (S)-3-Hydroxyhexadecanoyl-CoA + NAD+ in the cytosol. 3-hydroxyacyl-CoA dehydrogenase (3-oxohexadecanoyl-CoA) (EC 1.1.1.211, 1.1.1.35), no gene assigned.
- (S)-3-Hydroxyhexadecanoyl-CoA + NAD+ -> 3-Oxohexadecanoyl-CoA + H+ + NADH in the cytosol. 3-hydroxyacyl-CoA dehydrogenase (3-oxohexadecanoyl-CoA) (EC 1.1.1.211, 1.1.1.35), encoded by k141_960_2.
- 3-Oxooctadecanoyl-CoA + H+ + NADH <-> (S)-3-Hydroxyoctadecanoyl-CoA + NAD+ in the cytosol. 3-hydroxyacyl-CoA dehydrogenase (3-oxooctadecanoyl-CoA), peroxisomal (EC 1.1.1.35), no gene assigned.
- (S)-3-Hydroxyoctadecanoyl-CoA + NAD+ -> 3-Oxooctadecanoyl-CoA + H+ + NADH in the cytosol. 3-hydroxyacyl-CoA dehydrogenase (3-oxooctadecanoyl-CoA) (EC 1.1.1.35), encoded by k141_1917_2.

Genes: k141_1200_2, k141_1200_3, k141_1543_3, k141_331_19, k141_1200_4, k141_773_5, k141_2401_1, k141_1531_3, k141_1531_2, k141_1743_1, k141_1917_2, k141_960_2, k141_57_3